4-deoxy-L-threo-hex-4-enopyranuronate degradation in an organism or community that the file does not name
Subsystem of GCA_013304445.1 (dienerlab/2026_strain_course), a genome-scale metabolic model of an organism or community that the file does not name. It holds 8 reactions and 8 genes.

1. ATP:2-dehydro-3-deoxy-D-gluconate 6-phosphotransferase (rxn01123_c0), EC 2.7.1.178, 2.7.1.45
   ATP + 2-keto-3-deoxygluconate → H+ + ADP + 2-Keto-3-deoxy-6-phosphogluconate  (cytosol)
   Genes: JAAITA010000001_1_197 or JAAITA010000013_1_27

2. 2-dehydro-3-deoxy-D-gluconate-6-phosphate D-glyceraldehyde-3-phosphate-lyase (rxn03884_c0), EC 4.1.2.55, 4.1.2.14
   2-Keto-3-deoxy-6-phosphogluconate ⇌ Pyruvate + Glyceraldehyde3-phosphate  (cytosol)
   Genes: JAAITA010000001_1_196

3. 2-dehydro-3-deoxy-D-galactonate-6-phosphate D-glyceraldehyde-3-phosphate-lyase (pyruvate-forming) (rxn00783_c0), EC 4.1.2.55, 4.1.2.14
   2-Dehydro-3-deoxy-D-galactonate 6-phosphate ⇌ Pyruvate + Glyceraldehyde3-phosphate  (cytosol)
   Genes: JAAITA010000001_1_196

4. D-4-Hydroxy-2-oxoglutarate glyoxylate-lyase (rxn15044_c0), EC 4.1.1.112
   (2R)-2-hydroxy-4-oxopentanedioate ⇌ Pyruvate + Glyoxalate  (cytosol)
   Genes: JAAITA010000001_1_196 or JAAITA010000008_1_89 or JAAITA010000008_1_90

5. 2-Dehydro-3-deoxy-D-gluconate:NAD+ 5-oxidoreductase (rxn01124_c0), EC 1.1.1.127
   NAD + 2-keto-3-deoxygluconate ⇌ H+ + NADH + 2,5-Diketo-3-deoxy-D-gluconate  (cytosol)
   Genes: JAAITA010000011_1_43

6. 5-Dehydro-4-deoxy-D-glucuronate ketol-isomerase (rxn03043_c0), EC 5.3.1.17
   5-Dehydro-4-deoxy-D-glucuronate ⇌ 2,5-Diketo-3-deoxy-D-gluconate  (cytosol)
   Genes: JAAITA010000011_1_42 or JAAITA010000011_1_44

7. 4-deoxy-L-threo-5-hexulose uronate isomerase (rxn11039_c0), EC 5.3.1.17
   5-keto-4-deoxyuronate ⇌ 2,5-diketo-3-deoxygluconate  (cytosol)
   Genes: JAAITA010000011_1_42 or JAAITA010000011_1_44

8. ATP:2-dehydro-3-deoxy-D-gluconate 6-phosphotransferase (rxn15220_c0), EC 2.7.1.178, 2.7.1.45
   ATP + 2-keto-3-deoxygluconate → H+ + ADP + 2-Dehydro-3-deoxy-D-galactonate 6-phosphate  (cytosol)
   Genes: JAAITA010000001_1_197 or JAAITA010000013_1_27